Methane metabolism in Porphyromonas asaccharolytica (metagenomic species pangenome msp_1570)
Subsystem of Gut microbiome atlas model msp_1570, a genome-scale metabolic model of Porphyromonas asaccharolytica (metagenomic species pangenome msp_1570). It holds 4 reactions.
The model file names no subsystems; reactions are grouped by the subsystem or pathway that their identifiers have in BiGG, VMH, KEGG or MetaCyc, so a group may be only a fragment of its pathway.

1. Hydrogen:(acceptor) oxidoreductase (rxn06299), EC 1.12.98.1
   Coenzyme F420 + H2 -> Reduced coenzyme F420  (cytosol)

2. ATP:D-fructose-6-phosphate 1-phosphotransferase (rxn00545), EC 2.7.1.11
   ATP + D-fructose-6-phosphate -> ADP + D-fructose-1,6-bisphosphate  (cytosol)

3. D-Fructose-1,6-bisphosphate 1-phosphohydrolase (rxn00549), EC 3.1.3.11
   H2O + D-fructose-1,6-bisphosphate -> Phosphate + H+ + D-fructose-6-phosphate  (cytosol)

4. D-Fructose-1,6-bisphosphate D-glyceraldehyde-3-phosphate-lyase (rxn00786), EC 4.1.2.13
   D-fructose-1,6-bisphosphate <-> Glycerone-phosphate + Glyceraldehyde3-phosphate  (cytosol)